# Arginine and proline metabolism - Wigglesworthia glossinidia endosymbiont of Glossina brevipalpis
KEGG pathway wbr00330
Organism: Wigglesworthia glossinidia endosymbiont of Glossina brevipalpis (Prokaryotes > Bacteria > Enterobacteria > Wigglesworthia)
The steps and any description are KEGG's general ones. This genome's genes are matched to them by orthology.
Class: Metabolism > Amino acid metabolism

[Proline degradation, proline => glutamate (module M00970, complete in this genome)]
Step 1: L-Proline => (S)-1-Pyrroline-5-carboxylate. L-Proline + Quinone <=> (S)-1-Pyrroline-5-carboxylate + Hydroquinone (R01253, EC 1.5.5.2). Catalysed by RHH-type transcriptional regulator, proline utilization regulon repressor / proline dehydrogenase / delta 1-pyrroline-5-carboxylate dehydrogenase: putA.
Step 2: (S)-1-Pyrroline-5-carboxylate <=> L-Glutamate 5-semialdehyde. L-Glutamate 5-semialdehyde <=> (S)-1-Pyrroline-5-carboxylate + H2O (R03314). Non-enzymatic.
Step 3: L-Glutamate 5-semialdehyde => L-Glutamate. L-Glutamate 5-semialdehyde + NADP+ + H2O <=> L-Glutamate + NADPH + H+ (R13148, EC 1.2.1.88). Catalysed by RHH-type transcriptional regulator, proline utilization regulon repressor / proline dehydrogenase / delta 1-pyrroline-5-carboxylate dehydrogenase: putA.

[Further reactions]
- (S)-1-Pyrroline-5-carboxylate <=> L-Proline. L-Proline + NADP+ <=> (S)-1-Pyrroline-5-carboxylate + NADPH + H+ (R01251, EC 1.5.1.2). Catalysed by pyrroline-5-carboxylate reductase: proC.
- (S)-1-Pyrroline-5-carboxylate <=> L-Proline. L-Proline + NAD+ <=> (S)-1-Pyrroline-5-carboxylate + NADH + H+ (R01248, EC 1.5.1.2). Catalysed by pyrroline-5-carboxylate reductase: proC.
- L-Glutamate 5-semialdehyde => L-Glutamate. L-Glutamate 5-semialdehyde + NAD+ + H2O <=> L-Glutamate + NADH + H+ (R00245, EC 1.2.1.88). Catalysed by RHH-type transcriptional regulator, proline utilization regulon repressor / proline dehydrogenase / delta 1-pyrroline-5-carboxylate dehydrogenase: putA.
- (S)-1-Pyrroline-5-carboxylate => L-Glutamate. (S)-1-Pyrroline-5-carboxylate + NAD+ + 2 H2O <=> L-Glutamate + NADH + H+ (R00707, EC 1.2.1.88). Catalysed by RHH-type transcriptional regulator, proline utilization regulon repressor / proline dehydrogenase / delta 1-pyrroline-5-carboxylate dehydrogenase: putA.
- L-1-Pyrroline-3-hydroxy-5-carboxylate => Hydroxyproline. Hydroxyproline + NAD+ <=> L-1-Pyrroline-3-hydroxy-5-carboxylate + NADH + H+ (R03291, EC 1.5.1.2). Catalysed by pyrroline-5-carboxylate reductase: proC.
- L-1-Pyrroline-3-hydroxy-5-carboxylate => Hydroxyproline. Hydroxyproline + NADP+ <=> L-1-Pyrroline-3-hydroxy-5-carboxylate + NADPH + H+ (R03293, EC 1.5.1.2). Catalysed by pyrroline-5-carboxylate reductase: proC.
- L-4-Hydroxyglutamate semialdehyde => L-erythro-4-Hydroxyglutamate. L-erythro-4-Hydroxyglutamate + NADH + H+ <=> L-4-Hydroxyglutamate semialdehyde + NAD+ + H2O (R05051, EC 1.2.1.88). Catalysed by RHH-type transcriptional regulator, proline utilization regulon repressor / proline dehydrogenase / delta 1-pyrroline-5-carboxylate dehydrogenase: putA.
- L-erythro-4-Hydroxyglutamate => (4R)-4-Hydroxy-2-oxoglutarate. L-erythro-4-Hydroxyglutamate + 2-Oxoglutarate <=> (4R)-4-Hydroxy-2-oxoglutarate + L-Glutamate (R05052, EC 2.6.1.1). Catalysed by aspartate aminotransferase: aspC.
- L-1-Pyrroline-3-hydroxy-5-carboxylate => L-erythro-4-Hydroxyglutamate. L-1-Pyrroline-3-hydroxy-5-carboxylate + NAD+ + 2 H2O <=> L-erythro-4-Hydroxyglutamate + NADH + H+ (R04444, EC 1.2.1.88). Catalysed by RHH-type transcriptional regulator, proline utilization regulon repressor / proline dehydrogenase / delta 1-pyrroline-5-carboxylate dehydrogenase: putA.
- L-1-Pyrroline-3-hydroxy-5-carboxylate => L-erythro-4-Hydroxyglutamate. L-1-Pyrroline-3-hydroxy-5-carboxylate + NADP+ + 2 H2O <=> L-erythro-4-Hydroxyglutamate + NADPH + H+ (R04445, EC 1.2.1.88). Catalysed by RHH-type transcriptional regulator, proline utilization regulon repressor / proline dehydrogenase / delta 1-pyrroline-5-carboxylate dehydrogenase: putA.

[Modules complete in this genome]
- Proline degradation, proline => glutamate (M00970)
